Arginine and proline metabolism in Eggerthella lenta
Subsystem of Eggerthella lenta A2 (maitevs/proyecto_redes), a genome-scale metabolic model of Eggerthella lenta. It holds 25 reactions and 52 genes.
The model file names no subsystems; reactions are grouped by the subsystem or pathway that their identifiers have in BiGG, VMH, KEGG or MetaCyc, so a group may be only a fragment of its pathway.

1. Acetylornithine transaminase (ACOTA), EC 2.6.1.11
   N(2)-acetyl-L-ornithine + 2-Oxoglutarate ⇌ 2-acetamido-5-oxopentanoate + L-glutamate  (cytosol)
   Genes: Eggerthella_lenta_A2_CDS_2515_CDS or Eggerthella_lenta_A2_CDS_2515

2. N-acetyl-g-glutamyl-phosphate reductase (AGPR), EC 1.2.1.38
   2-acetamido-5-oxopentanoate + NADP+ + phosphate ⇌ N-acetyl-L-gamma-glutamyl phosphate(3-) + H+ + NADPH  (cytosol)
   Genes: Eggerthella_lenta_A2_CDS_2518_CDS or Eggerthella_lenta_A2_CDS_2518

3. N-acetylglutamate synthase (ACGS), EC 2.3.1.1
   Acetyl-CoA + L-glutamate → N-acetyl-L-glutamate(2-) + CoA + H+  (cytosol)
   Genes: Eggerthella_lenta_A2_CDS_2517_CDS or Eggerthella_lenta_A2_CDS_101 or Eggerthella_lenta_A2_CDS_101_CDS or Eggerthella_lenta_A2_CDS_2517

4. Acetylglutamate kinase (ACGK), EC 2.7.2.8
   N-acetyl-L-glutamate(2-) + ATP-energy → N-acetyl-L-gamma-glutamyl phosphate(3-) + ADP  (cytosol)
   Genes: Eggerthella_lenta_A2_CDS_2516_CDS or Eggerthella_lenta_A2_CDS_2516 or Eggerthella_lenta_A2_CDS_2516 or Eggerthella_lenta_A2_CDS_2516_CDS

5. Glutamate 5-kinase (GLU5K), EC 2.7.2.11
   ATP-energy + L-glutamate → ADP + L-Glutamate 5-phosphate  (cytosol)
   Genes: Eggerthella_lenta_A2_CDS_1910 or Eggerthella_lenta_A2_CDS_1910_CDS

6. Glutamate-5-semialdehyde dehydrogenase, reversible (G5SDr)
   L-Glutamate 5-phosphate + H+ + NADPH ⇌ L-Glutamate 5-semialdehyde + NADP+ + phosphate  (cytosol)
   Genes: Eggerthella_lenta_A2_CDS_1909_CDS or Eggerthella_lenta_A2_CDS_1909

7. L-Glutamate 5-Semialdehyde Dehydratase (Spontaneous) (G5SADs)
   L-Glutamate 5-semialdehyde → 1-Pyrroline-5-carboxylate + H+ + H2O  (cytosol)

8. 1-pyrroline-5-carboxylate dehydrogenase (P5CD), EC 1.2.1.88, 1.5.1.12
   1-Pyrroline-5-carboxylate + 2 H2O + NAD+ → L-glutamate + H+ + NADH  (cytosol)

9. L-ProlineNADP+ 5-oxidoreductase (P5CRyr)
   NADP+ + L-proline ⇌ 1-Pyrroline-5-carboxylate + 2 H+ + NADPH  (cytosol)
   Genes: Eggerthella_lenta_A2_CDS_2452 or Eggerthella_lenta_A2_CDS_2452_CDS

10. Agmantine deiminase (AGMD)
   Agmatinium(2+) + H2O → N-Carbamoylputrescine + Ammonium  (cytosol)
   Genes: Eggerthella_lenta_A2_CDS_806_CDS or Eggerthella_lenta_A2_CDS_806 or Eggerthella_lenta_A2_CDS_799 or Eggerthella_lenta_A2_CDS_799_CDS

11. Amidase (AMID), EC 3.5.1.4
   4-Guanidinobutanamide + H2O → 4-Guanidinobutanoate + Ammonium  (cytosol)
   Genes: Eggerthella_lenta_A2_CDS_3061_CDS or Eggerthella_lenta_A2_CDS_3061

12. L-Arginine:glycine amidinotransferase (ARGAMDTR)
   4-Aminobutanoate + L-arginine ⇌ 4-Guanidinobutanoate + L-Ornithine  (cytosol)
   Genes: Eggerthella_lenta_A2_CDS_1005_CDS or Eggerthella_lenta_A2_CDS_1005

13. Ornithine carbamoyltransferase (OCBT), EC 2.1.3.3
   Carbamoyl phosphate + L-Ornithine ⇌ L-citrulline + H+ + phosphate  (cytosol)
   Genes: Eggerthella_lenta_A2_CDS_2010_CDS or Eggerthella_lenta_A2_CDS_1845 or Eggerthella_lenta_A2_CDS_1845_CDS or Eggerthella_lenta_A2_CDS_2010

14. Argininosuccinate Synthase (ARGSS), EC 6.3.4.5
   L-aspartate + ATP-energy + L-citrulline → AMP + N(omega)-(L-Arginino)succinate + H+ + Diphosphate  (cytosol)
   Genes: Eggerthella_lenta_A2_CDS_2512 or Eggerthella_lenta_A2_CDS_2512_CDS

15. Argininosuccinate Lyase (ARGSL), EC 4.3.2.1
   N(omega)-(L-Arginino)succinate ⇌ L-arginine + Fumarate  (cytosol)
   Genes: Eggerthella_lenta_A2_CDS_2511_CDS or Eggerthella_lenta_A2_CDS_2511

16. Arginine deiminase (ARGDA)
   L-arginine + H2O → L-citrulline + Ammonium  (cytosol)
   Genes: Eggerthella_lenta_A2_CDS_229_CDS or Eggerthella_lenta_A2_CDS_1846 or Eggerthella_lenta_A2_CDS_229 or Eggerthella_lenta_A2_CDS_1846_CDS or Eggerthella_lenta_A2_CDS_1846_CDS or Eggerthella_lenta_A2_CDS_1846 or Eggerthella_lenta_A2_CDS_229 or Eggerthella_lenta_A2_CDS_229_CDS

17. Ornithine Decarboxylase (ORNDC), EC 4.1.1.17
   H+ + L-Ornithine → CO2 + Putrescine  (cytosol)
   Genes: Eggerthella_lenta_A2_CDS_2263_CDS or Eggerthella_lenta_A2_CDS_356 or Eggerthella_lenta_A2_CDS_356_CDS or Eggerthella_lenta_A2_CDS_2263

18. Ornithine transaminase (ORNTA), EC 2.6.1.13
   2-Oxoglutarate + L-Ornithine → L-Glutamate 5-semialdehyde + L-glutamate  (cytosol)

19. Carbamoyl-Phosphate Synthase (Glutamine-Hydrolysing) (CBPS), EC 6.3.5.5
   2 ATP-energy + L-glutamine + H2O + Bicarbonate → 2 ADP + Carbamoyl phosphate + L-glutamate + 2 H+ + phosphate  (cytosol)
   Genes: (Eggerthella_lenta_A2_CDS_1568_CDS or Eggerthella_lenta_A2_CDS_1568) and (Eggerthella_lenta_A2_CDS_1567_CDS or Eggerthella_lenta_A2_CDS_1567)

20. L-Erythro-4-Hydroxyglutamate:2-Oxoglutarate Aminotransferase (EHGLAT), EC 2.6.1.23
   2-Oxoglutarate + Erythro-4-hydroxy-L-glutamate(1-) → 4-hydroxy-2-oxoglutarate(2-) + L-glutamate  (cytosol)
   Genes: Eggerthella_lenta_A2_CDS_254 or Eggerthella_lenta_A2_CDS_254_CDS

21. L-ProlineNAD+ 5-Oxidoreductase (PRO1x), EC 1.5.1.2, 1.5.99.8
   NAD+ + L-proline → 1-Pyrroline-5-carboxylate + 2 H+ + NADH  (cytosol)
   Genes: Eggerthella_lenta_A2_CDS_2452_CDS or Eggerthella_lenta_A2_CDS_2452

22. Aminobutyraldehyde Dehydrogenase (ABUTD), EC 1.2.1.-, 1.2.1.19, 1.2.1.3
   4-Aminobutanal + H2O + NAD+ → 4-Aminobutanoate + 2 H+ + NADH  (cytosol)
   Genes: Eggerthella_lenta_A2_CDS_2660 or Eggerthella_lenta_A2_CDS_2660_CDS or Eggerthella_lenta_A2_CDS_2001 or Eggerthella_lenta_A2_CDS_2001_CDS

23. Succinylarginine dihydrolase (SADH), EC 3.5.3.23
   2 H+ + 2 H2O + N2-Succinyl-L-arginine → CO2 + 2 Ammonium + N2-Succinyl-L-ornithine  (cytosol)
   Genes: Eggerthella_lenta_A2_CDS_229 or Eggerthella_lenta_A2_CDS_1846 or Eggerthella_lenta_A2_CDS_1846_CDS or Eggerthella_lenta_A2_CDS_229_CDS

24. 5-Methylthioribose-1-Phosphate Isomerase (MTRI), EC 5.3.1.23
   5-Methylthio-5-deoxy-D-ribose 1-phosphate ⇌ 5-Methylthio-5-deoxy-D-ribulose 1-phosphate  (cytosol)
   Genes: Eggerthella_lenta_A2_CDS_1324 or Eggerthella_lenta_A2_CDS_1324_CDS

25. Gamma-glutamyl-gamma aminobutyric acid dehydrogenase, NAD (GGGABARr)
   Gamma-glutamyl-gamma-butyraldehyde + H2O + NAD+ ⇌ Gamma-glutamyl-gamma aminobutyric acid + 2 H+ + NADH  (cytosol)
   Genes: Eggerthella_lenta_A2_CDS_2001_CDS or Eggerthella_lenta_A2_CDS_2001

Genes: Eggerthella_lenta_A2_CDS_2512, Eggerthella_lenta_A2_CDS_2512_CDS, Eggerthella_lenta_A2_CDS_2516_CDS, Eggerthella_lenta_A2_CDS_2516, Eggerthella_lenta_A2_CDS_2517_CDS, Eggerthella_lenta_A2_CDS_101, Eggerthella_lenta_A2_CDS_101_CDS, Eggerthella_lenta_A2_CDS_2517, Eggerthella_lenta_A2_CDS_2515_CDS, Eggerthella_lenta_A2_CDS_2515, Eggerthella_lenta_A2_CDS_2518_CDS, Eggerthella_lenta_A2_CDS_2518, Eggerthella_lenta_A2_CDS_1909_CDS, Eggerthella_lenta_A2_CDS_1909, Eggerthella_lenta_A2_CDS_1910, Eggerthella_lenta_A2_CDS_1910_CDS, Eggerthella_lenta_A2_CDS_2010_CDS, Eggerthella_lenta_A2_CDS_1845, Eggerthella_lenta_A2_CDS_1845_CDS, Eggerthella_lenta_A2_CDS_2010, Eggerthella_lenta_A2_CDS_806_CDS, Eggerthella_lenta_A2_CDS_806, Eggerthella_lenta_A2_CDS_799, Eggerthella_lenta_A2_CDS_799_CDS, Eggerthella_lenta_A2_CDS_3061_CDS, Eggerthella_lenta_A2_CDS_3061, Eggerthella_lenta_A2_CDS_1568_CDS, Eggerthella_lenta_A2_CDS_1568, Eggerthella_lenta_A2_CDS_1567_CDS, Eggerthella_lenta_A2_CDS_1567, Eggerthella_lenta_A2_CDS_254, Eggerthella_lenta_A2_CDS_254_CDS, Eggerthella_lenta_A2_CDS_2452, Eggerthella_lenta_A2_CDS_2452_CDS, Eggerthella_lenta_A2_CDS_2660, Eggerthella_lenta_A2_CDS_2660_CDS, Eggerthella_lenta_A2_CDS_2001, Eggerthella_lenta_A2_CDS_2001_CDS, Eggerthella_lenta_A2_CDS_229_CDS, Eggerthella_lenta_A2_CDS_1846, Eggerthella_lenta_A2_CDS_229, Eggerthella_lenta_A2_CDS_1846_CDS, Eggerthella_lenta_A2_CDS_2511_CDS, Eggerthella_lenta_A2_CDS_2511, Eggerthella_lenta_A2_CDS_2263_CDS, Eggerthella_lenta_A2_CDS_356, Eggerthella_lenta_A2_CDS_356_CDS, Eggerthella_lenta_A2_CDS_2263, Eggerthella_lenta_A2_CDS_1324, Eggerthella_lenta_A2_CDS_1324_CDS, Eggerthella_lenta_A2_CDS_1005_CDS, Eggerthella_lenta_A2_CDS_1005